One subsystem of AGORA2 Escherichia coli P0301904 3, a genome-scale metabolic model of Escherichia coli P0301904 3, version 2.01: 28 reactions and 17 genes.

reaction | equation | compartment | EC | gene rule | PMID
oxidoreductase | 2-Octaprenyl-3-methyl-6-methoxy-1,4-benzoquinone + NADPH + O2 → H2O + NADP+ + 2-Octaprenyl-3-methyl-5-hydroxy-6-methoxy-1,4-benzoquinone | cytosol | 1.14.13.- | 1125647.3.853_16.peg | -
3-demethylubiquinone-9 3-o-methyltransferase | S-Adenosyl-L-methionine + 2-Octaprenyl-3-methyl-5-hydroxy-6-methoxy-1,4-benzoquinone ⇌ S-Adenosyl-L-homocysteine + Ubiquinone-8 | cytosol | 2.1.1.64 | 1125647.3.2573_11.peg or 1125647.3.2573_11.peg | -
S-adenosylmethione,2-demthylmenaquinone methyltransferase (menaquinone 7) | S-Adenosyl-L-homocysteine + Menaquinol 7 + NADP+ → 2-Demethylmenaquinone 7 + S-Adenosyl-L-methionine + NADPH | cytosol | - | - | -
1,4-dihydroxy-2-naphthoate polyprenyltransferase | 2-Demethylmenaquinone 7 + CO2 + NADH + Diphosphate → 1,4-Dihydroxy-2-naphthoate + all-trans-Heptaprenyl diphosphate + NAD+ | cytosol | 2.5.1.74 | - | -
1,4-dihydroxy-2-naphthoate octaprenyltransferase | 1,4-Dihydroxy-2-naphthoate + all-trans-Octaprenyl diphosphate → 2-Demethylmenaquinone 8 + CO2 + H+ + Diphosphate | cytosol | - | 1125647.3.4517.peg | -
S-adenosylmethione:2-demthylmenaquinone methyltransferase (menaquinone 8) | 2-Demethylmenaquinone 8 + S-Adenosyl-L-methionine ⇌ S-Adenosyl-L-homocysteine + H+ + Menaquinone 8 | cytosol | - | 1125647.3.4416.peg | -
1,4-dihydroxy-2-naphthoate octaprenyltransferase | 1,4-Dihydroxy-2-naphthoate + H+ + all-trans-Octaprenyl diphosphate → 2-Demethylmenaquinol 8 + CO2 + Diphosphate | cytosol | 2.5.1.74 | - | -
S-adenosylmethione:2-demthylmenaquinole methyltransferase (menaquinone 8) | 2-Demethylmenaquinol 8 + S-Adenosyl-L-methionine → S-Adenosyl-L-homocysteine + H+ + Menaquinol 8 | cytosol | 2.1.1.163 | - | -
3-Dimethylubiquinonol 3-methyltransferase | 2-Octaprenyl-3-methyl-5-hydroxy-6-methoxy-1,4-benzoquinol + S-Adenosyl-L-methionine → S-Adenosyl-L-homocysteine + H+ + Ubiquinol-8 | cytosol | 2.1.1.64 | - | -
2-octaprenyl-6-hydroxyphenol methylase | 2-Octaprenyl-6-hydroxyphenol + S-Adenosyl-L-methionine → 2-Octaprenyl-6-methoxyphenol + S-Adenosyl-L-homocysteine + H+ | cytosol | 2.1.1.222, 2.1.1.64 | 1125647.3.2573_11.peg or 1125647.3.2573_11.peg | -
2-octaprenyl-6-methoxyphenol hydroxylase | 2-Octaprenyl-6-methoxyphenol + O2 → 2-Octaprenyl-6-methoxy-1,4-benzoquinone + H2O | cytosol | 1.14.13.- | 1125647.3.3300.peg | -
2-octaprenyl-6-methoxyphenol hydroxylase (anaerobic) | 2-Octaprenyl-6-methoxyphenol + 2 ATP + 3 H2O + NAD+ → 2-Octaprenyl-6-methoxy-1,4-benzoquinol + 2 ADP + 3 H+ + NADH + 2 phosphate | cytosol | 1.14.13.- | - | -
2-Octaprenyl-6-methoxy-benzoquinol methylase | 2-Octaprenyl-6-methoxy-1,4-benzoquinol + S-Adenosyl-L-methionine → 2-Octaprenyl-3-methyl-6-methoxy- 1,4-benzoquinol + S-Adenosyl-L-homocysteine + H+ | cytosol | 2.1.1.201 | - | -
2-Octaprenyl-3-methyl-6-methoxy-1,4-benzoquinol hydroxylase (anaerobic) | 2-Octaprenyl-3-methyl-6-methoxy- 1,4-benzoquinol + 2 ATP + 3 H2O + NAD+ → 2-Octaprenyl-3-methyl-5-hydroxy-6-methoxy-1,4-benzoquinol + 2 ADP + 3 H+ + NADH + 2 phosphate | cytosol | 1.14.13.- | - | -
Chorismate pyruvate lyase | chorismate → 4-hydroxybenzoate + Pyruvate | cytosol | 4.1.3.40 | 1125647.3.4636_1.peg | -
Hydroxybenzoate octaprenyltransferase | 4-hydroxybenzoate + all-trans-Octaprenyl diphosphate → 3-Octaprenyl-4-hydroxybenzoate + Diphosphate | cytosol | 2.5.1.39 | 1125647.3.4637_4.peg | -
Octaprenyl-hydroxybenzoate decarboxylase | 3-Octaprenyl-4-hydroxybenzoate + H+ → 2-Octaprenylphenol + CO2 | cytosol | 4.1.1.- | 1125647.3.4424_6.peg | -
R04987 | 2-Octaprenylphenol + H+ + NADPH + O2 → 2-Octaprenyl-6-hydroxyphenol + H2O + NADP+ | cytosol | 1.14.13.- | 1125647.3.3299.peg | -
2-Octaprenylphenol hydroxylase (anaerobic) | 2-Octaprenylphenol + 2 ATP + 3 H2O + NAD+ → 2-Octaprenyl-6-hydroxyphenol + 2 ADP + 3 H+ + NADH + 2 phosphate | cytosol | - | - | -
2 succinyl 6 hydroxy 2 4 cyclohexadiene 1 carboxylate synthase | 2-Oxoglutarate + H+ + Isochorismate ⇌ 2-Succinyl-6-hydroxy-2,4-cyclohexadiene-1-carboxylate + CO2 + Pyruvate | cytosol | 4.2.99.20, 2.2.1.9 | - | -
O-succinylbenzoate-CoA synthase | 2-Succinyl-6-hydroxy-2,4-cyclohexadiene-1-carboxylate → H2O + o-Succinylbenzoate | cytosol | 4.2.1.- | 1125647.3.2605.peg | -
o-succinylbenzoate-CoA ligase | ATP + CoA + o-Succinylbenzoate → AMP + Diphosphate + O-Succinylbenzoyl-CoA | cytosol | 6.2.1.26 | 1125647.3.2604.peg | -
1,4-dihydroxy-2-naphthoyl-CoA synthase | H+ + O-Succinylbenzoyl-CoA → 1,4-Dihydroxy-2-naphthoyl-CoA + H2O | cytosol | - | ECP03019043_RS11415 | -
1,4-dihydroxy-2-naphthoyl-CoA hydrolase | 1,4-Dihydroxy-2-naphthoyl-CoA + H2O → CoA + 1,4-Dihydroxy-2-naphthoate + H+ | cytosol | - | 1125647.3.1931.peg | -
naphthoate synthase | O-Succinylbenzoyl-CoA → CoA + 1,4-Dihydroxy-2-naphthoate | cytosol | 4.1.3.36 | 1125647.3.2606.peg | -
isochorismate synthase | chorismate ⇌ Isochorismate | cytosol | 5.4.99.6 | 1125647.3.2609.peg | -
2-succinyl-5-enolpyruvyl-6-hydroxy-3-cyclohexene-1-carboxylic-acid synthase | 2-Oxoglutarate + H+ + Isochorismate → 2-Succinyl-5-enolpyruvyl-6-hydroxy-3-cyclohexene-1-carboxylate + CO2 | cytosol | 2.2.1.9 | 1125647.3.2608.peg | -
2-succinyl-6-hydroxy-2,4-cyclohexadiene-1-carboxylate synthase | 2-Succinyl-5-enolpyruvyl-6-hydroxy-3-cyclohexene-1-carboxylate → 2-Succinyl-6-hydroxy-2,4-cyclohexadiene-1-carboxylate + Pyruvate | cytosol | 4.2.99.20 | 1125647.3.2607.peg | -

Genes: 1125647.3.853_16.peg, 1125647.3.3300.peg, 1125647.3.4416.peg, 1125647.3.4636_1.peg, 1125647.3.4517.peg, ECP03019043_RS11415, 1125647.3.2573_11.peg, 1125647.3.4637_4.peg, 1125647.3.2609.peg, 1125647.3.1931.peg, 1125647.3.3299.peg, 1125647.3.2606.peg, 1125647.3.4424_6.peg, 1125647.3.2608.peg, 1125647.3.2607.peg, 1125647.3.2604.peg, 1125647.3.2605.peg

Subsystem: Ubiquinone and other terpenoid-quinone biosynthesis